# Cardiolipin Biosynthesis CL(a-13:0/i-16:0/a-15:0/a-13:0) (SMP0046582, PW047488)

Organism: Homo sapiens
Category: Disease

## Summary
Cardiolipin (CL) is an important component of the inner mitochondrial membrane where it constitutes about 20% of the total lipid composition. It is essential for the optimal function of numerous enzymes that are involved in mitochondrial energy metabolism. (Wikipedia) Cardiolipin biosynthesis occurs mainly in the mitochondria, but there also exists an alternative synthesis route for CDP-diacylglycerol that takes place in the endoplasmic reticulum. This second route may supplement this pathway. All membrane-localized enzymes are coloured dark green in the image. First, dihydroxyacetone phosphate (or glycerone phosphate) from glycolysis is used by the cytosolic enzyme glycerol-3-phosphate dehydrogenase [NAD(+)] to synthesize sn-glycerol 3-phosphate. Second, the mitochondrial outer membrane enzyme glycerol-3-phosphate acyltransferase esterifies an acyl-group to the sn-1 position of sn-glycerol 3-phosphate to form 1-acyl-sn-glycerol 3-phosphate (lysophosphatidic acid or LPA). Third, the enzyme 1-acyl-sn-glycerol-3-phosphate acyltransferase converts LPA into phosphatidic acid (PA or 1,2-diacyl-sn-glycerol 3-phosphate) by esterifying an acyl-group to the sn-2 position of the glycerol backbone. PA is then transferred to the inner mitochondrial membrane to continue cardiolipin synthesis. Fourth, magnesium-dependent phosphatidate cytidylyltransferase catalyzes the conversion of PA into CDP-diacylglycerol. Fifth, CDP-diacylglycerol--glycerol-3-phosphate 3-phosphatidyltransferase synthesizes phosphatidylglycerophosphate (PGP). Sixth, phosphatidylglycerophosphatase and protein-tyrosine phosphatase dephosphorylates PGP to form phosphatidylglycerol (PG). Last, cardiolipin synthase catalyzes the synthesis of cardiolipin by transferring a phosphatidyl group from a second CDP-diacylglycerol to PG. It requires a divalent metal cation cofactor. Newly synthesized cardiolipins undergo remodeling, a process carried out by the enzyme tafazzin. A mutated tafazzin gene disrupts this post-synthetic remodeling and causes Barth syndrome (BTHS), an X-linked human disease (PMID: 16973164). BTHS patients seem to lack acyl specificity and consequently, many potential cardiolipin species can exist (PMID: 16226238).

## Steps
1. NADH + Dihydroxyacetone phosphate + Hydrogen Ion => NAD + Glycerol 3-phosphate; catalysed by Glycerol-3-phosphate dehydrogenase [NAD(+)], cytoplasmic (GPD1)
2. Anteisotridecanoyl-CoA + Glycerol 3-phosphate => Coenzyme A + LPA(a-13:0/0:0); catalysed by Glycerol-3-phosphate acyltransferase 1, mitochondrial (GPAM)
3. Isohexadecanoyl-CoA + LPA(a-13:0/0:0) => Coenzyme A + PA(a-13:0/i-16:0); catalysed by 1-acyl-sn-glycerol-3-phosphate acyltransferase epsilon (AGPAT5)
4. Cytidine triphosphate + PA(a-13:0/i-16:0) => CDP-DG(a-13:0/i-16:0) + Pyrophosphate; catalysed by Phosphatidate cytidylyltransferase 2 (CDS2); EC 2.7.7.41
5. CDP-DG(a-13:0/i-16:0) + Glycerol 3-phosphate => Cytidine monophosphate + PGP(a-13:0/i-16:0); catalysed by CDP-diacylglycerol--glycerol-3-phosphate 3-phosphatidyltransferase, mitochondrial (PGS1); EC 2.7.8.5
6. Water + PGP(a-13:0/i-16:0) => Phosphate + PG(a-13:0/i-16:0); catalysed by Phosphatidylglycerophosphatase and protein-tyrosine phosphatase 1 (PTPMT1)
7. CDP-DG(a-15:0/a-13:0) + PG(a-13:0/i-16:0) => CL(a-13:0/i-16:0/a-15:0/a-13:0) + Cytidine monophosphate; catalysed by Cardiolipin synthase (CRLS1)

## Linked pathways
Glycolysis via Dihydroxyacetone phosphate

## Proteins
Phosphatidate cytidylyltransferase 2 (CDS2, O95674); Cardiolipin synthase (CRLS1, Q9UJA2); CDP-diacylglycerol--glycerol-3-phosphate 3-phosphatidyltransferase, mitochondrial (PGS1, Q32NB8); Glycerol-3-phosphate acyltransferase 1, mitochondrial (GPAM, Q9HCL2); Glycerol-3-phosphate dehydrogenase [NAD(+)], cytoplasmic (GPD1, P21695); Phosphatidylglycerophosphatase and protein-tyrosine phosphatase 1 (PTPMT1, Q8WUK0); 1-acyl-sn-glycerol-3-phosphate acyltransferase epsilon (AGPAT5, Q9NUQ2)

## Metabolites
Anteisotridecanoyl-CoA; CDP-DG(a-13:0/i-16:0); CDP-DG(a-15:0/a-13:0); CL(a-13:0/i-16:0/a-15:0/a-13:0); Coenzyme A; Cytidine monophosphate; Cytidine triphosphate; Dihydroxyacetone phosphate; Glycerol 3-phosphate; Hydrogen Ion; Isohexadecanoyl-CoA; LPA(a-13:0/0:0); NAD; NADH; PA(a-13:0/i-16:0); PG(a-13:0/i-16:0); PGP(a-13:0/i-16:0); Phosphate; Pyrophosphate; Water

## References
PMID 16678169, PMID 21173190, PMID 22409430, PMID 18238778, PMID 16460752, PMID 24549054, PMID 7772607, PMID 14702039, PMID 17974005